Reactions with no subsystem in an organism or community that the file does not name
Subsystem of C_difficile (behzadk/ParaGEM), a genome-scale metabolic model of an organism or community that the file does not name. It holds 17 reactions and 14 genes.

1. Alcohol dehydrogenase (propanol), EC 1.1.1.202
   NAD+ + 1-Propanol <-> H+ + NADH + Propanal  (cytosol)
   Genes: CAJ69225_1 or CAJ69900_1

2. Alcohol dehydrogenase (butanol) NADP depnedent, EC 1.1.1, 1.1.1.-, 1.1.1.1
   NADP+ + Butanol -> Butanal + H+ + NADPH  (cytosol)
   Genes: CAJ69225_1

3. 3 hydroxyacyl CoA dehydratase  3 hydroxydodecanoyl CoA
   (S)-3-Hydroxydodecanoyl-CoA <-> H2O + Trans Dodec 2 enoyl CoA  (cytosol)
   Genes: CAJ67634_1

4. 3 hydroxyacyl CoA dehydrogenase  acetoacetyl CoA
   Acetoacetyl-CoA + H+ + NADH <-> NAD+ + S 3 Hydroxybutyryl CoA  (cytosol)
   Genes: CAJ67899_1

5. 3 hydroxyacyl CoA dehydratase  3 hydroxybutanoyl CoA
   S 3 Hydroxybutyryl CoA <-> Crotonoyl-CoA + H2O  (cytosol)
   Genes: CAJ67634_1

6. IMP cyclohydrolase, EC 3.5.4.10
   5-Formamido-1-(5-phospho-D-ribosyl)imidazole-4-carboxamide -> H2O + IMP  (cytosol)
   Genes: CAJ67044_1

7. Acetohydroxy acid isomeroreductase, EC 1.1.1.86
   (S)-2-Acetolactate + H+ + NADPH -> (R)-2,3-Dihydroxy-3-methylbutanoate + NADP+  (cytosol)
   Genes: CAJ68429_1

8. Nicotinate phosphoribosyltransferase
   Nicotinate D-ribonucleotide + Diphosphate <-> H+ + Nicotinate + 5-Phospho-alpha-D-ribose 1-diphosphate  (cytosol)

9. Phosphoglycerate mutase, EC 5.4.2.12
   3-Phospho-D-glycerate <-> D-Glycerate 2-phosphate  (cytosol)
   Genes: CAJ68684_1

10. SCYSSL
   2 Reduced glutathione + S-Sulfo-L-cysteine <-> L-Cysteine + Oxidized glutathione + H+ + Sulfite  (cytosol)

11. Cysteine lyase (nadph)
   L-Cysteine + H+ + NADPH -> L-Alanine + Hydrogen sulfide + NADP+  (cytosol)
   Genes: CAJ70579_1

12. Biomass reaction
   0.0002165 10-Formyltetrahydrofolate + 0.498716 L-Alanine + 0.0002165 S-Adenosyl-L-methionine + 0.28717 L-Arginine + 0.234029 L-Asparagine + 0.234029 L-Aspartate + 52.5472 ATP + 0.00505328 Calcium + 0.00505328 Chloride + 0.00055921 CoA + 9.70851e-05 Co2+ + 0.129616 CTP + 0.000688333 Cu2+ + 0.0889105 L-Cysteine + 0.0254033 DATP + 0.0262295 DCTP + 0.0262295 DGTP + 0.0254033 DTTP + 0.0002165 FAD + 0.00651927 Fe2+ + 0.00758041 Fe3+ + 0.255489 L-Glutamine + 0.255489 L-Glutamate + 0.59478 Glycine + 0.000970851 Glycerol teichoic acid n45 unlinked unsubstituted + 0.000970851 Glycerol teichoic acid n45 unlinked D ala substituted + 0.000970851 Glycerol teichoic acid n45 unlinked glucose substituted + 0.208826 GTP + 47.1848 H2O + 0.0919765 L-Histidine + 0.28206 L-Isoleucine + 0.189503 Potassium + 0.437399 L-Leucine + 4.85426e-05 Lipoteichoic acid n24 linked glucose substituted + 4.85426e-05 Lipoteichoic acid n24 linked N acetyl D glucosamine + 4.85426e-05 Lipoteichoic acid n24 linked D alanine substituted + 4.85426e-05 Lipoteichoic acid n24 linked unsubstituted + 0.333158 L-Lysine + 0.149206 L-Methionine + 0.00842213 Magnesium + 0.0002165 5,10-Methylenetetrahydrofolate + 0.000670858 Mn2+ + 9.70851e-05 Menaquinol 8 + 0.00177763 NAD+ + 0.00043397 NADP+ + 0.00970851 Peptidoglycan subunit of Bacillus subtilis + 0.179865 L-Phenylalanine + 0.214611 L-Proline + 0.0002165 Pyridoxal 5'-phosphate + 0.0002165 Riboflavin + 0.209502 L-Serine + 0.00421155 Sulfate + 0.0002165 5,6,7,8-Tetrahydrofolate + 0.0002165 Thiamine diphosphate + 0.246292 L-Threonine + 0.0551861 L-Tryptophan + 0.133876 L-Tyrosine + 0.139904 UTP + 0.410827 L-Valine + 0.00033106 Zinc -> 52.3774 ADP + 52.3774 H+ + 52.3732 Phosphate + 0.751345 Diphosphate  (cytosol)

13. Carbon monoxide dehydrogenase / acetyl-CoA synthase 2
   H2O + Carbon monoxide + Ferredoxin (oxidized form 4:2) -> CO2 + 2 H+ + Ferredoxin (reduced form 4:2)  (cytosol)
   Genes: CAJ66996_1 and CAJ66997_1 and CAJ66998_1

14. Ferredoxin : nadp reductase
   H+ + NADH + 2 NADP+ + Ferredoxin (reduced form 4:2) -> NAD+ + 2 NADPH + Ferredoxin (oxidized form 4:2)  (cytosol)
   Genes: CAJ68402_1

15. Oxygen Independent coproporphyrinogen-III oxidase
   2 S-Adenosyl-L-methionine + Coproporphyrinogen III + 2 NADPH + 2 Ferredoxin (oxidized form 4:2) -> 2 CO2 + 2 5'-Deoxyadenosine + 2 H+ + 2 L-Methionine + 2 NADP+ + Protoporphyrinogen IX + 2 Ferredoxin (reduced form 4:2)  (cytosol)
   Genes: CAJ69351_1

16. Pyruvate synthase
   CoA + Pyruvate + Ferredoxin (oxidized form 4:2) <-> Acetyl-CoA + CO2 + H+ + Ferredoxin (reduced form 4:2)  (cytosol)
   Genes: CAJ69568_1

17. Hydroxymethylglutaryl CoA synthase (ir), EC 2.3.3.10
   Acetoacetyl-CoA + Acetyl-CoA + H2O -> CoA + H+ + Hydroxymethylglutaryl CoA C27H39N7O20P3S  (cytosol)

Genes: CAJ69225_1, CAJ69900_1, CAJ66996_1, CAJ66997_1, CAJ66998_1, CAJ69351_1, CAJ70579_1, CAJ67634_1, CAJ68402_1, CAJ67899_1, CAJ67044_1, CAJ68429_1, CAJ68684_1, CAJ69568_1